Cardiolipin Biosynthesis CL(11:0/16:0/18:0/i-18:0) (PW186381)

Organism: Homo sapiens
Category: Metabolic

Summary
Cardiolipin (CL) is an important component of the inner mitochondrial membrane where it constitutes about 20% of the total lipid composition. It is essential for the optimal function of numerous enzymes that are involved in mitochondrial energy metabolism (Wikipedia). Cardiolipin biosynthesis occurs mainly in the mitochondria, but there also exists an alternative synthesis route for CDP-diacylglycerol that takes place in the endoplasmic reticulum. This second route may supplement this pathway. All membrane-localized enzymes are coloured dark green in the image. First, dihydroxyacetone phosphate (or glycerone phosphate) from glycolysis is used by the cytosolic enzyme glycerol-3-phosphate dehydrogenase [NAD(+)] to synthesize sn-glycerol 3-phosphate. Second, the mitochondrial outer membrane enzyme glycerol-3-phosphate acyltransferase esterifies an acyl-group to the sn-1 position of sn-glycerol 3-phosphate to form 1-acyl-sn-glycerol 3-phosphate (lysophosphatidic acid or LPA). Third, the enzyme 1-acyl-sn-glycerol-3-phosphate acyltransferase converts LPA into phosphatidic acid (PA or 1,2-diacyl-sn-glycerol 3-phosphate) by esterifying an acyl-group to the sn-2 position of the glycerol backbone. PA is then transferred to the inner mitochondrial membrane to continue cardiolipin synthesis. Fourth, magnesium-dependent phosphatidate cytidylyltransferase catalyzes the conversion of PA into CDP-diacylglycerol. Fifth, CDP-diacylglycerol--glycerol-3-phosphate 3-phosphatidyltransferase synthesizes phosphatidylglycerophosphate (PGP). Sixth, phosphatidylglycerophosphatase and protein-tyrosine phosphatase dephosphorylates PGP to form phosphatidylglycerol (PG). Last, cardiolipin synthase catalyzes the synthesis of cardiolipin by transferring a phosphatidyl group from a second CDP-diacylglycerol to PG. It requires a divalent metal cation cofactor.

References
PMID 16678169, PMID 21173190, PMID 22409430, PMID 18238778, PMID 16460752